Path2Models BMID000000140861: alpha-Linolenic acid metabolism
Organism: Synechocystis sp. PCC 6803 substr. GT-I
1 reaction and 1 gene.
The model assigns no subsystems; reactions are grouped by the KEGG pathway of their KEGG reaction, so a group may be only a fragment of its pathway. Arrows are two-way because the pipeline did not curate directions.

1. R07861, EC 1.14.19.-
   2 H2O + stearidonate + an oxidized electron acceptor ⇌ AH2 + dioxygen + alpha-linolenate  (intracellular)
   Genes: MetaCyc_GJOT_1957_MONOMER